Metabolic pathways - Frankliniella occidentalis (western flower thrips) (part 7 of 9)
KEGG pathway foc01100
Organism: Frankliniella occidentalis (western flower thrips) (Eukaryotes > Animals > Insects > other Insecta)
Genes are placed on KEGG's reference pathway by orthology. The organism may not use every step.

## Further reactions
L-Proline <=> Hydroxyproline. L-Proline + 2-Oxoglutarate + Oxygen <=> Hydroxyproline + Succinate + CO2 (R01252, EC 1.14.11.2). Catalysed by prolyl 4-hydroxylase: PH4alphaEFB (113202318).
alpha-D-Ribose 1-phosphate <=> D-Ribose 5-phosphate (R01057, EC 5.4.2.2, 5.4.2.7). Catalysed by phosphoglucomutase: Pgm1; phosphoglucomutase / phosphopentomutase: Pgm2a.
UMP <=> Uridine. UMP + H2O <=> Uridine + Orthophosphate (R00963, EC 3.1.3.5). Catalysed by 5'-nucleotidase: 113213248, Nt5b; 5'-nucleotidase: 113210959, 113214627.
UMP <=> Uridine. UTP + Uridine <=> UDP + UMP (R00967). Catalysed by uridine kinase: l(2)k01209, Uck.
UMP <=> Uridine. GTP + Uridine <=> GDP + UMP (R00968, EC 2.7.1.48). Catalysed by uridine kinase: l(2)k01209, Uck.
UMP <=> Uridine. ITP + Uridine <=> IDP + UMP (R00970). Catalysed by uridine kinase: l(2)k01209, Uck.
UMP <=> Uridine. dGTP + Uridine <=> dGDP + UMP (R01880). Catalysed by uridine kinase: l(2)k01209, Uck.
UMP <=> Uridine. dTTP + Uridine <=> dTDP + UMP (R02097). Catalysed by uridine kinase: l(2)k01209, Uck.
UMP <=> Uridine. dCTP + Uridine <=> dCDP + UMP (R02327). Catalysed by uridine kinase: l(2)k01209, Uck.
UMP <=> Uridine. dUTP + Uridine <=> dUDP + UMP (R02332). Catalysed by uridine kinase: l(2)k01209, Uck.
Riboflavin <=> FMN. FMN + H2O <=> Riboflavin + Orthophosphate (R00548, EC 3.1.3.2). Catalysed by low molecular weight phosphotyrosine protein phosphatase: 113203341.
Thiamin diphosphate <=> Thiamin monophosphate. Thiamin diphosphate + H2O <=> Thiamin monophosphate + Orthophosphate (R00615, EC 3.6.1.15). Catalysed by nucleoside-triphosphatase: 113202378.
Thiamin diphosphate <=> Thiamin triphosphate. Thiamin diphosphate + ADP <=> Thiamin triphosphate + AMP (R11319, EC 2.7.4.3). Catalysed by adenylate kinase: 113202702, 113206801, Ak2.
1-Phosphatidyl-D-myo-inositol <=> Inositol 1-phosphate. 1-Phosphatidyl-D-myo-inositol + H2O <=> Inositol 1-phosphate + 1,2-Diacyl-sn-glycerol (R03332, EC 3.1.4.11). Catalysed by phosphatidylinositol phospholipase C, gamma-1: 113206987; phosphatidylinositol phospholipase C, delta: 113211854; phosphatidylinositol phospholipase C, epsilon: 113218296.
myo-Inositol + CDP-diacylglycerol <=> 1-Phosphatidyl-D-myo-inositol. CDP-diacylglycerol + myo-Inositol <=> CMP + 1-Phosphatidyl-D-myo-inositol (R01802, EC 2.7.8.11). Catalysed by CDP-diacylglycerol--inositol 3-phosphatidyltransferase: Pis (113217823).
1-Phosphatidyl-D-myo-inositol <=> 1-Phosphatidyl-1D-myo-inositol 3-phosphate. ATP + 1-Phosphatidyl-D-myo-inositol <=> ADP + 1-Phosphatidyl-1D-myo-inositol 3-phosphate (R03362, EC 2.7.1.137, 2.7.1.154). Catalysed by phosphatidylinositol 3-kinase: Pi3K59F (113210507); phosphatidylinositol-4-phosphate 3-kinase: Pi3K68D (113206440).
1-Phosphatidyl-D-myo-inositol <=> 1-Phosphatidyl-1D-myo-inositol 3-phosphate. 1-Phosphatidyl-1D-myo-inositol 3-phosphate + H2O <=> 1-Phosphatidyl-D-myo-inositol + Orthophosphate (R03363, EC 3.1.3.67). Catalysed by phosphatidylinositol-3,4,5-trisphosphate 3-phosphatase and dual-specificity protein phosphatase PTEN: Pten (113218274).
1-Phosphatidyl-D-myo-inositol <=> 1-Phosphatidyl-1D-myo-inositol 4-phosphate. 1-Phosphatidyl-1D-myo-inositol 4-phosphate + H2O <=> 1-Phosphatidyl-D-myo-inositol + Orthophosphate (R11680, EC 3.1.3.-). Catalysed by phosphatidylinositol 4-phosphatase: Sac1 (113201711); phosphatidylinositol 4-phosphatase: 113201689.
1-Phosphatidyl-1D-myo-inositol 4-phosphate <=> 1-Phosphatidyl-D-myo-inositol 4,5-bisphosphate. 1-Phosphatidyl-D-myo-inositol 4,5-bisphosphate + H2O <=> 1-Phosphatidyl-1D-myo-inositol 4-phosphate + Orthophosphate (R04404, EC 3.1.3.36). Catalysed by inositol polyphosphate 5-phosphatase INPP5B/F: Ocrl (113202291); inositol polyphosphate 5-phosphatase INPP5E: INPP5E (113218080); synaptojanin: Synj (113212824).
1-Phosphatidyl-1D-myo-inositol 4-phosphate <=> 1-Phosphatidyl-1D-myo-inositol 3,4-bisphosphate. ATP + 1-Phosphatidyl-1D-myo-inositol 4-phosphate <=> ADP + 1-Phosphatidyl-1D-myo-inositol 3,4-bisphosphate (R05795, EC 2.7.1.154). Catalysed by phosphatidylinositol-4-phosphate 3-kinase: Pi3K68D.
(GlcN)1 (Ino(acyl)-P)1 (Man)3 (EtN)1 (P)1 <=> (GlcN)1 (Ino(acyl)-P)1 (Man)4 (EtN)1 (P)1. Dolichyl phosphate D-mannose + G00149 <=> Dolichyl phosphate + G00140 (R07129, EC 2.4.1.-). Catalysed by GPI mannosyltransferase 4: PIG-Z (113213862).
(GlcN)1 (Ino(acyl)-P)1 (Man)4 (EtN)1 (P)1 <=> (GlcN)1 (Ino(acyl)-P)1 (Man)4 (EtN)2 (P)2. Phosphatidylethanolamine + G00140 <=> 1,2-Diacyl-sn-glycerol + G00141 (R05923, EC 2.7.-.-). Catalysed by GPI ethanolamine phosphate transferase 2/3 subunit F: PIG-F; GPI ethanolamine phosphate transferase 3 subunit O: PIG-O.
(GlcN)1 (Ino(acyl)-P)1 (Man)4 (EtN)2 (P)2 <=> (GlcN)1 (Ino(acyl)-P)1 (Man)4 (EtN)3 (P)3. Phosphatidylethanolamine + G00141 <=> 1,2-Diacyl-sn-glycerol + G00151 (R05924, EC 2.7.-.-). Catalysed by GPI ethanolamine phosphate transferase 2/3 subunit F: PIG-F; ethanolamine phosphate transferase 2 subunit G: PIG-G.
2-Polyprenyl-6-methoxyphenol <=> 2-Polyprenyl-6-methoxy-1,4-benzoquinone. 2-Polyprenyl-6-methoxyphenol + Oxygen <=> 2-Polyprenyl-6-methoxy-1,4-benzoquinone + H2O (R08773, EC 1.14.13.-). Catalysed by 4-hydroxy-3-polyprenylbenzoate 5-hydroxylase / 2-methoxy-6-polyprenylphenol 4-hydroxylase: Coq6.
2-Polyprenyl-6-methoxy-1,4-benzoquinone <=> 2-Polyprenyl-3-methyl-6-methoxy-1,4-benzoquinone. 2-Polyprenyl-6-methoxy-1,4-benzoquinone + S-Adenosyl-L-methionine <=> 2-Polyprenyl-3-methyl-6-methoxy-1,4-benzoquinone + S-Adenosyl-L-homocysteine (R08774). Catalysed by 2-methoxy-6-polyprenyl-1,4-benzoquinol methylase: Coq5.
2-Polyprenyl-3-methyl-6-methoxy-1,4-benzoquinone <=> 2-Polyprenyl-3-methyl-5-hydroxy-6-methoxy-1,4-benzoquinone. 2-Polyprenyl-3-methyl-6-methoxy-1,4-benzoquinone + Reduced acceptor + Oxygen <=> 2-Polyprenyl-3-methyl-5-hydroxy-6-methoxy-1,4-benzoquinone + Acceptor + H2O (R08775, EC 1.14.13.-). Catalysed by 3-demethoxyubiquinol 3-hydroxylase: Coq7.
L-Homocysteine <=> L-Methionine. S-Methyl-L-methionine + L-Homocysteine <=> 2 L-Methionine (R11063, EC 2.1.1.10). Catalysed by homocysteine S-methyltransferase: 113212832.
Sucrose <=> D-Glucose + D-Fructose. Sucrose + H2O <=> D-Fructose + D-Glucose (R00801, EC 3.2.1.20). Catalysed by alpha-glucosidase: 113207834; lysosomal alpha-glucosidase: 113216433.
alpha,alpha-Trehalose <=> D-Glucose. alpha,alpha-Trehalose + H2O <=> 2 D-Glucose (R00010, EC 3.2.1.28). Catalysed by alpha,alpha-trehalase: 113213606.
UDP-glucose <=> alpha,alpha'-Trehalose 6-phosphate. UDP-glucose + alpha-D-Glucose 6-phosphate <=> UDP + alpha,alpha'-Trehalose 6-phosphate (R02737, EC 2.4.1.15). Catalysed by trehalose 6-phosphate synthase/phosphatase: Tps1 (113202601).
alpha,alpha'-Trehalose 6-phosphate <=> alpha,alpha-Trehalose. alpha,alpha'-Trehalose 6-phosphate + H2O <=> alpha,alpha-Trehalose + Orthophosphate (R02778, EC 3.1.3.12). Catalysed by trehalose 6-phosphate synthase/phosphatase: Tps1.
Cellobiose <=> D-Glucose. Cellobiose + H2O <=> 2 D-Glucose (R00306, EC 3.2.1.21). Catalysed by beta-glucosidase: 113213602; beta-glucosidase: 113209416.
Cellulose <=> Cellodextrin. Cellulose + H2O <=> Cellulose + Cellodextrin (R11307, EC 3.2.1.4). Catalysed by endoglucanase: 113205312, 113206885, 113211197, 113211199.
Cellodextrin <=> Cellobiose. Cellodextrin + (n-2) H2O <=> (n-2) D-Glucose + Cellobiose (R02887, EC 3.2.1.21). Catalysed by beta-glucosidase: 113213602; beta-glucosidase: 113209416.
Cellodextrin <=> Cellobiose (R11308, EC 3.2.1.4). Catalysed by endoglucanase: 113205312, 113206885, 113211197, 113211199.
beta-D-Glucoside <=> D-Glucose. beta-D-Glucoside + H2O <=> D-Glucose + ROH (R03527, EC 3.2.1.21). Catalysed by beta-glucosidase: 113213602; beta-glucosidase: 113209416.
UDP-glucuronate <=> D-Glucuronate. UDP-glucuronate + H2O <=> UDP + D-Glucuronate (R08615, EC 2.4.1.17). Catalysed by glucuronosyltransferase: 113204515, 113216677.
D-Glucuronolactone <=> D-Glucarate. D-Glucuronolactone + NAD+ + 2 H2O <=> D-Glucarate + NADH + H+ (R02957, EC 1.2.1.3). Catalysed by aldehyde dehydrogenase (NAD+): Aldh, 113206847, 113218250; aldehyde dehydrogenase family 7 member A1: Aldh7A1.
(GlcNAc)3 (Man)3 (Asn)1 <=> (GlcNAc)3 (LFuc)1 (Man)3 (Asn)1. GDP-L-fucose + G00014 <=> GDP + G10770 (R09319, EC 2.4.1.68). Catalysed by glycoprotein 6-alpha-L-fucosyltransferase: FucT6.
(Gal)1 (GlcNAc)3 (LFuc)1 (Man)3 (Asn)1 <=> (Gal)1 (GlcNAc)2 (LFuc)1 (Man)3 (Asn)1. G13057 + H2O <=> N-Acetyl-D-glucosamine + G13058 (R09323, EC 3.2.1.52). Catalysed by hexosaminidase: 113214028.
(GlcNAc)3 (LFuc)1 (Man)3 (Asn)1 <=> (GlcNAc)3 (LFuc)2 (Man)3. GDP-L-fucose + G10770 <=> GDP + G05477 (R11318, EC 2.4.1.214). Catalysed by glycoprotein 3-alpha-L-fucosyltransferase: FucTA (113206592).
(GlcNAc)4 (Man)3 (Xyl)1 (Asn)1 <=> (GlcNAc)4 (LFuc)1 (Man)3 (Xyl)1 (Asn)1. GDP-L-fucose + G00179 <=> GDP + G13056 (R09318, EC 2.4.1.214). Catalysed by glycoprotein 3-alpha-L-fucosyltransferase: FucTA.
Indole-3-acetaldehyde <=> Indole-3-acetate. Indole-3-acetaldehyde + NAD+ + H2O <=> Indole-3-acetate + NADH + H+ (R02678, EC 1.2.1.3). Catalysed by aldehyde dehydrogenase (NAD+): Aldh, 113206847, 113218250; aldehyde dehydrogenase family 7 member A1: Aldh7A1.
3,4-Dihydroxyphenylacetaldehyde <=> 3,4-Dihydroxyphenylacetate. 3,4-Dihydroxyphenylacetaldehyde + NAD+ + H2O <=> 3,4-Dihydroxyphenylacetate + NADH + H+ (R03300, EC 1.2.1.5). Catalysed by aldehyde dehydrogenase (NAD(P)+): Aldh-III.
3,4-Dihydroxyphenylacetaldehyde <=> 3,4-Dihydroxyphenylacetate. 3,4-Dihydroxyphenylacetaldehyde + NADP+ + H2O <=> 3,4-Dihydroxyphenylacetate + NADPH + H+ (R03302, EC 1.2.1.5). Catalysed by aldehyde dehydrogenase (NAD(P)+): Aldh-III.
Formylanthranilate <=> Anthranilate. Formylanthranilate + H2O <=> Formate + Anthranilate (R00988, EC 3.5.1.9). Catalysed by arylformamidase: 113206387.
L-Kynurenine <=> 4-(2-Aminophenyl)-2,4-dioxobutanoate. L-Kynurenine + 2-Oxoglutarate <=> 4-(2-Aminophenyl)-2,4-dioxobutanoate + L-Glutamate (R01956, EC 2.6.1.7). Catalysed by kynurenine---oxoglutarate transaminase / cysteine-S-conjugate beta-lyase / glutamine---phenylpyruvate transaminase: Kyat; kynurenine/2-aminoadipate aminotransferase: 113207647.
3-Hydroxyanthranilate <=> Cinnavalininate. 2 3-Hydroxyanthranilate + 4 Oxygen <=> Cinnavalininate + 2 Superoxide + 2 Hydrogen peroxide + 2 H+ (R02670, EC 1.11.1.6). Catalysed by catalase: 113210689.
Nicotinate D-ribonucleotide <=> Nicotinate. Nicotinate D-ribonucleotide + Diphosphate + ADP + Orthophosphate <=> Nicotinate + 5-Phospho-alpha-D-ribose 1-diphosphate + ATP + H2O + H+ (R01724, EC 6.3.4.21). Catalysed by nicotinate phosphoribosyltransferase: Naprt (113208709).
Nicotinate D-ribonucleotide <=> Nicotinate D-ribonucleoside. Nicotinate D-ribonucleotide + H2O <=> Nicotinate D-ribonucleoside + Orthophosphate (R03346, EC 3.1.3.5). Catalysed by 5'-nucleotidase: 113213248, Nt5b; 5'-nucleotidase: 113210959, 113214627.
Nicotinate D-ribonucleoside <=> Nicotinate. Nicotinate D-ribonucleoside + Orthophosphate <=> Nicotinate + alpha-D-Ribose 1-phosphate + H+ (R02295, EC 2.4.2.1). Catalysed by purine-nucleoside phosphorylase: 113207649.
Nicotinate D-ribonucleotide <=> Nicotinate D-ribonucleoside. Nicotinate D-ribonucleotide + ADP <=> Nicotinate D-ribonucleoside + ATP (R03347, EC 2.7.1.173). Catalysed by nicotinamide/nicotinate riboside kinase: 113206447.
NAD+ <=> Nicotinamide. NAD+ + H2O <=> Nicotinamide + ADP-ribose (R00102, EC 3.2.2.6). Catalysed by NAD(+) hydrolase SARM1: Sarm (113204096).
NAD+ <=> Nicotinamide. NAD+ + Histone N6-acetyl-L-lysine + H2O <=> Nicotinamide + Histone-L-lysine + O-Acetyl-ADP-ribose + H+ (R10633, EC 2.3.1.286). Catalysed by NAD-dependent protein deacetylase sirtuin 1: Sirt1 (113211462); NAD-dependent protein deacetylase sirtuin 2: Sirt2 (113202979); NAD-dependent protein deacetylase/lipoamidase sirtuin 4: Sirt4 (113214331); NAD-dependent protein deacetylase sirtuin 5: 113212014; NAD-dependent protein deacetylase sirtuin 6: Sirt6 (113214547); NAD-dependent protein deacetylase sirtuin 7: Sirt7 (113206009).
NAD+ <=> Nicotinamide. NAD+ + Protein N6-acetyl-L-lysine + H2O <=> Nicotinamide + Protein lysine + O-Acetyl-ADP-ribose + H+ (R10634, EC 2.3.1.286). Catalysed by NAD-dependent protein deacetylase sirtuin 1: Sirt1; NAD-dependent protein deacetylase sirtuin 2: Sirt2; NAD-dependent protein deacetylase/lipoamidase sirtuin 4: Sirt4; NAD-dependent protein deacetylase sirtuin 5: 113212014; NAD-dependent protein deacetylase sirtuin 6: Sirt6; NAD-dependent protein deacetylase sirtuin 7: Sirt7.
NAD+ <=> NADP+. NADPH + NAD+ + H+ <=> NADP+ + NADH + H+ (R13176, EC 7.1.1.1). Catalysed by proton-translocating NAD(P)+ transhydrogenase: 113218260.
dGDP <=> dGTP. dGTP + Pyruvate <=> dGDP + Phosphoenolpyruvate (R01858, EC 2.7.1.40). Catalysed by pyruvate kinase: 113205339.
dGDP <=> dGMP. ATP + dGMP <=> ADP + dGDP (R02090, EC 2.7.4.8). Catalysed by guanylate kinase: 113207031.
dCDP <=> dCMP. ATP + dCMP <=> ADP + dCDP (R01665, EC 2.7.4.14). Catalysed by UMP-CMP kinase: Dak1; UMP-CMP kinase 2, mitochondrial: 113206010.
Links Enzyme N6-(lipoyl)lysine + 4-Methyl-2-oxopentanoate and [Dihydrolipoyllysine-residue (2-methylpropanoyl)transferase] S-(3-methylbutanoyl)dihydrolipoyllysine. 4-Methyl-2-oxopentanoate + Enzyme N6-(lipoyl)lysine <=> [Dihydrolipoyllysine-residue (2-methylpropanoyl)transferase] S-(3-methylbutanoyl)dihydrolipoyllysine + CO2 (R01702, EC 1.2.4.4). Catalysed by 2-oxoisovalerate dehydrogenase E1 component subunit alpha: BckdhA; 2-oxoisovalerate dehydrogenase E1 component subunit beta: BckdhB.
L-Arginine <=> N(omega)-Hydroxyarginine. L-Arginine + Oxygen + NADPH + H+ <=> N(omega)-Hydroxyarginine + NADP+ + H2O (R00558, EC 1.14.13.39). Catalysed by nitric-oxide synthase, brain: Nos (113213110).
N(omega)-Hydroxyarginine <=> Nitric oxide. NADPH + 2 N(omega)-Hydroxyarginine + 2 Oxygen + H+ <=> NADP+ + 2 Nitric oxide + 2 L-Citrulline + 2 H2O (R00111, EC 1.14.13.39). Catalysed by nitric-oxide synthase, brain: Nos.
4-Aminobutanoate <=> Homocarnosine. Homocarnosine + H2O <=> 4-Aminobutanoate + L-Histidine (R01992, EC 3.4.13.18). Catalysed by cytosolic nonspecific dipeptidase: Cndp2.
L-Citrulline <=> L-Arginine. 2 L-Arginine + 4 Oxygen + 3 NADPH + 3 H+ <=> 2 Nitric oxide + 2 L-Citrulline + 3 NADP+ + 4 H2O (R00557, EC 1.14.13.39). Catalysed by nitric-oxide synthase, brain: Nos.
Pyridoxal phosphate <=> Pyridoxamine phosphate. Pyridoxamine phosphate + H2O + Oxygen <=> Pyridoxal phosphate + Ammonia + Hydrogen peroxide (R00277, EC 1.4.3.5). Catalysed by pyridoxamine 5'-phosphate oxidase: sgll.
Pyridoxamine phosphate <=> Pyridoxamine. ATP + Pyridoxamine <=> ADP + Pyridoxamine phosphate (R02493, EC 2.7.1.35). Catalysed by pyridoxine kinase: 113205270.
Pyridoxamine phosphate <=> Pyridoxamine. Pyridoxamine + Orthophosphate <=> Pyridoxamine phosphate + H2O (R02494, EC 3.1.3.74). Catalysed by pyridoxal phosphate phosphatase PHOSPHO2: 113205522.
D-Gluconic acid <=> D-Glucono-1,5-lactone. D-Glucono-1,5-lactone + H2O <=> D-Gluconic acid (R01519, EC 3.1.1.17). Catalysed by gluconolactonase: 113207098, 113208457, 113210704.
Androstenedione <=> 5alpha-Androstane-3,17-dione. 5alpha-Androstane-3,17-dione + NADP+ <=> Androstenedione + NADPH + H+ (R10242, EC 1.3.1.22). Catalysed by 3-oxo-5-alpha-steroid 4-dehydrogenase 3 / polyprenol reductase: 113209605.
Androsterone <=> Androsterone glucuronide. Androsterone + UDP-glucuronate <=> Androsterone glucuronide + UDP (R02478, EC 2.4.1.17). Catalysed by glucuronosyltransferase: 113204515, 113216677.
Estrone <=> Estradiol-17beta. Estradiol-17beta + NAD+ <=> Estrone + NADH + H+ (R02352, EC 1.1.1.62). Catalysed by 17beta-estradiol 17-dehydrogenase / very-long-chain 3-oxoacyl-CoA reductase: spidey (113204642); 17beta-estradiol 17-dehydrogenase / 3alpha(17beta)-hydroxysteroid dehydrogenase (NAD+) / 3-oxoacyl-[acyl-carrier protein] reductase alpha subunit: 113210604.
Testosterone <=> Androstenediol. Testosterone + H+ + NADH <=> Androstenediol + NAD+ (R02499, EC 1.1.1.145, 5.3.3.1). Catalysed by 3beta-hydroxy-Delta5-steroid dehydrogenase / steroid Delta-isomerase: 113210108.
Estriol <=> 16alpha-Hydroxyestrone. Estriol + NAD+ <=> 16alpha-Hydroxyestrone + NADH + H+ (R04681, EC 1.1.1.62). Catalysed by 17beta-estradiol 17-dehydrogenase / very-long-chain 3-oxoacyl-CoA reductase: spidey; 17beta-estradiol 17-dehydrogenase / 3alpha(17beta)-hydroxysteroid dehydrogenase (NAD+) / 3-oxoacyl-[acyl-carrier protein] reductase alpha subunit: 113210604.
Estriol <=> 16alpha-Hydroxyestrone. Estriol + NADP+ <=> 16alpha-Hydroxyestrone + NADPH + H+ (R04682, EC 1.1.1.62). Catalysed by 17beta-estradiol 17-dehydrogenase / very-long-chain 3-oxoacyl-CoA reductase: spidey; 17beta-estradiol 17-dehydrogenase / 3alpha(17beta)-hydroxysteroid dehydrogenase (NAD+) / 3-oxoacyl-[acyl-carrier protein] reductase alpha subunit: 113210604.
Estrone <=> Estradiol-17beta. Estradiol-17beta + NADP+ <=> Estrone + NADPH + H+ (R02353, EC 1.1.1.62). Catalysed by 17beta-estradiol 17-dehydrogenase / very-long-chain 3-oxoacyl-CoA reductase: spidey; 17beta-estradiol 17-dehydrogenase / 3alpha(17beta)-hydroxysteroid dehydrogenase (NAD+) / 3-oxoacyl-[acyl-carrier protein] reductase alpha subunit: 113210604.
Thymine <=> Thymidine. Thymidine + Orthophosphate <=> Thymine + 2-Deoxy-D-ribose 1-phosphate (R01570, EC 2.4.2.4). Catalysed by thymidine phosphorylase: 113216108.
Thymidine <=> dTMP. ATP + Thymidine <=> ADP + dTMP (R01567, EC 2.7.1.21). Catalysed by thymidine kinase: 113204336, 113210962.
dTMP <=> dTDP. dTDP + H2O <=> dTMP + Orthophosphate (R02092, EC 3.6.1.5). Catalysed by apyrase: 113209845.
dTDP <=> dTTP. dTTP + H2O <=> dTDP + Orthophosphate (R02095, EC 3.6.1.5). Catalysed by apyrase: 113209845.
Thymidine <=> dTMP. dTMP + H2O <=> Thymidine + Orthophosphate (R01569, EC 3.1.3.5, 3.1.3.89). Catalysed by 5'-nucleotidase: 113213248, Nt5b; 5'-deoxynucleotidase: 113202125; 5'-nucleotidase: 113210959, 113214627.
Biotin <=> Biotinyl-5'-AMP. ATP + Biotin <=> Diphosphate + Biotinyl-5'-AMP (R01074, EC 6.3.4.10, 6.3.4.11, 6.3.4.15, 6.3.4.9). Catalysed by biotin---protein ligase: Hcs (113208798).
Biotinyl-5'-AMP <=> Holo-[carboxylase]. Biotinyl-5'-AMP + Apo-[carboxylase] <=> AMP + Holo-[carboxylase] (R05145, EC 6.3.4.10, 6.3.4.11, 6.3.4.15, 6.3.4.9). Catalysed by biotin---protein ligase: Hcs.
HCO3- <=> CO2. HCO3- + H+ <=> CO2 + H2O (R10092, EC 4.2.1.1). Catalysed by carbonic anhydrase: 113202495; carbonic anhydrase: CAHbeta (113216899).
Starch <=> Dextrin. Starch <=> Dextrin + Maltose (R02112, EC 3.2.1.1). Catalysed by alpha-amylase: 113210396.
Maltodextrin <=> Maltose. Maltodextrin + H2O <=> Maltose (R11262, EC 3.2.1.1). Catalysed by alpha-amylase: 113210396.
Maltose <=> D-Glucose. Maltose + H2O <=> 2 D-Glucose (R00028, EC 3.2.1.20). Catalysed by alpha-glucosidase: 113207834; lysosomal alpha-glucosidase: 113216433.
S-Adenosyl-L-homocysteine <=> S-Adenosyl-L-methionine. S-Adenosyl-L-methionine + Glycine <=> S-Adenosyl-L-homocysteine + Sarcosine (R00367, EC 2.1.1.20). Catalysed by glycine N-methyltransferase: 113213148.
6-Pyruvoyltetrahydropterin <=> 6-Lactoyl-5,6,7,8-tetrahydropterin. 6-Lactoyl-5,6,7,8-tetrahydropterin + NADP+ <=> 6-Pyruvoyltetrahydropterin + NADPH + H+ (R04285, EC 1.1.1.184). Catalysed by carbonyl reductase 1: 113208263.
6-Lactoyl-5,6,7,8-tetrahydropterin <=> Tetrahydrobiopterin. Tetrahydrobiopterin + NADP+ <=> 6-Lactoyl-5,6,7,8-tetrahydropterin + NADPH + H+ (R01813, EC 1.1.1.153). Catalysed by sepiapterin reductase: Sptr.
Tetrahydrobiopterin <=> Dihydrobiopterin. Dihydrobiopterin + NADH + H+ <=> Tetrahydrobiopterin + NAD+ (R01793, EC 1.5.1.34). Catalysed by dihydropteridine reductase: Dhpr (113211692).
7,8-Dihydrobiopterin <=> Sepiapterin. 7,8-Dihydrobiopterin + NADP+ <=> Sepiapterin + NADPH + H+ (R02975, EC 1.1.1.153, 1.1.1.184). Catalysed by sepiapterin reductase: Sptr; carbonyl reductase 1: 113208263.
Tetrahydrobiopterin <=> Dihydrobiopterin. Dihydrobiopterin + NADPH + H+ <=> Tetrahydrobiopterin + NADP+ (R01794, EC 1.5.1.34). Catalysed by dihydropteridine reductase: Dhpr.
Tetrahydrobiopterin <=> 4a-Hydroxytetrahydrobiopterin. L-Phenylalanine + Tetrahydrobiopterin + Oxygen <=> L-Tyrosine + 4a-Hydroxytetrahydrobiopterin (R07211, EC 1.14.16.1). Catalysed by phenylalanine-4-hydroxylase: 113203845.
4a-Hydroxytetrahydrobiopterin <=> Dihydrobiopterin. 4a-Hydroxytetrahydrobiopterin <=> Dihydrobiopterin + H2O (R04734, EC 4.2.1.96). Catalysed by 4a-hydroxytetrahydrobiopterin dehydratase: Pcd (113204592).
Tetrahydrobiopterin <=> 4a-Hydroxytetrahydrobiopterin. L-Tyrosine + Tetrahydrobiopterin + Oxygen <=> 3,4-Dihydroxy-L-phenylalanine + 4a-Hydroxytetrahydrobiopterin (R07212, EC 1.14.16.2). Catalysed by tyrosine 3-monooxygenase: ple.
Tetrahydrobiopterin <=> 4a-Hydroxytetrahydrobiopterin. L-Tryptophan + Tetrahydrobiopterin + Oxygen <=> 5-Hydroxy-L-tryptophan + 4a-Hydroxytetrahydrobiopterin (R07213, EC 1.14.16.4). Catalysed by tryptophan 5-monooxygenase: 113217977.
6-(1'-Hydroxy-2'-oxopropyl)-tetrahydropterin <=> 6-Pyruvoyltetrahydropterin. 6-(1'-Hydroxy-2'-oxopropyl)-tetrahydropterin + NADP+ <=> 6-Pyruvoyltetrahydropterin + NADPH + H+ (R11763, EC 1.1.1.153). Catalysed by sepiapterin reductase: Sptr.
Tetrahydrobiopterin <=> 7,8-Dihydrobiopterin. Tetrahydrobiopterin + NADP+ <=> 7,8-Dihydrobiopterin + NADPH + H+ (R11765, EC 1.5.1.3). Catalysed by dihydrofolate reductase: Dhfr.
Naringenin <=> Naringenin 7-O-beta-D-glucoside. Naringenin 7-O-beta-D-glucoside + H2O <=> Naringenin + beta-D-Glucose (R13081, EC 3.2.1.21). Catalysed by beta-glucosidase: 113209416.
N-Acetylneuraminate <=> N-Acetyl-D-mannosamine. N-Acetylneuraminate <=> N-Acetyl-D-mannosamine + Pyruvate (R01811, EC 4.1.3.3). Catalysed by N-acetylneuraminate lyase: 113213536.
Very-long-chain acyl-CoA <=> Very-long-chain trans-2,3-dehydroacyl-CoA. Very-long-chain acyl-CoA + NADP+ <=> Very-long-chain trans-2,3-dehydroacyl-CoA + NADPH + H+ (R10828, EC 1.3.1.93). Catalysed by very-long-chain enoyl-CoA reductase: Sc2 (113210083).
(S)-4-Hydroxymandelonitrile <=> Dhurrin. Dhurrin + H2O <=> (S)-4-Hydroxymandelonitrile + beta-D-Glucose (R10035, EC 3.2.1.21). Catalysed by beta-glucosidase: 113213602; beta-glucosidase: 113209416.
Sphinganine <=> Sphinganine 1-phosphate. ATP + Sphinganine <=> ADP + Sphinganine 1-phosphate (R02976, EC 2.7.1.91). Catalysed by sphingosine kinase: Sk2.
Sphinganine 1-phosphate <=> Ethanolamine phosphate. Sphinganine 1-phosphate <=> Ethanolamine phosphate + Hexadecanal (R02464, EC 4.1.2.27). Catalysed by sphinganine-1-phosphate aldolase: Sply.
Ethanolamine phosphate <=> Acetaldehyde. Ethanolamine phosphate + H2O <=> Acetaldehyde + Ammonia + Orthophosphate (R00748, EC 4.2.3.2). Catalysed by ethanolamine-phosphate phospho-lyase: 113211699.
Sphinganine <=> Dihydroceramide. Dihydroceramide + H2O <=> Fatty acid + Sphinganine (R06518, EC 3.5.1.23). Catalysed by acid ceramidase: 113203190; neutral ceramidase: CDase.
Sphinganine <=> Sphinganine 1-phosphate. Sphinganine 1-phosphate + H2O <=> Sphinganine + Orthophosphate (R06520, EC 3.1.3.4, 3.1.3.-). Catalysed by sphingosine-1-phosphate phosphatase 1: 113202633.
Phytosphingosine <=> Phytoceramide. Phytoceramide + H2O <=> Fatty acid + Phytosphingosine (R06528, EC 3.5.1.23). Catalysed by acid ceramidase: 113203190; neutral ceramidase: CDase.
N-Acylsphingosine <=> Ceramide 1-phosphate. ATP + N-Acylsphingosine <=> ADP + Ceramide 1-phosphate (R01495, EC 2.7.1.138). Catalysed by ceramide kinase: 113217498.
N-Acylsphingosine <=> Sphingosine. Acyl-CoA + Sphingosine <=> CoA + N-Acylsphingosine (R01496, EC 2.3.1.291). Catalysed by sphingoid base N-palmitoyltransferase: 113202527.
Sphingosine <=> Sphingosine 1-phosphate. Sphingosine 1-phosphate + H2O <=> Sphingosine + Orthophosphate (R06521, EC 3.1.3.4, 3.1.3.-). Catalysed by sphingosine-1-phosphate phosphatase 1: 113202633.
N-Acylsphingosine <=> Glucosylceramide. Glucosylceramide + H2O <=> D-Glucose + N-Acylsphingosine (R01498, EC 3.2.1.45). Catalysed by glucosylceramidase: 113203418; non-lysosomal glucosylceramidase: 113217301.
N-Acylsphingosine <=> Sphingomyelin. Sphingomyelin + H2O <=> N-Acylsphingosine + Choline phosphate (R02541, EC 3.1.4.12). Catalysed by sphingomyelin phosphodiesterase 2: nSMase (113209094); sphingomyelin phosphodiesterase 4: 113216091.
N-Acylsphingosine <=> Ceramide 1-phosphate. Ceramide 1-phosphate + H2O <=> N-Acylsphingosine + Orthophosphate (R06522, EC 3.1.3.4, 3.1.3.-). Catalysed by sphingosine-1-phosphate phosphatase 1: 113202633.
N-Acylsphingosine <=> Sphingomyelin. N-Acylsphingosine + Phosphatidylcholine <=> Sphingomyelin + 1,2-Diacyl-sn-glycerol (R08969, EC 2.7.8.27). Catalysed by sphingomyelin synthase / ceramide phosphoethanolamine synthase / phosphatidylethanolamine phospholipase C: 113205096.
S-(Hydroxymethyl)glutathione <=> S-Formylglutathione. S-(Hydroxymethyl)glutathione + NAD+ <=> S-Formylglutathione + NADH + H+ (R06983, EC 1.1.1.284). Catalysed by S-(hydroxymethyl)glutathione dehydrogenase / alcohol dehydrogenase: 113211723, 113211724.
S-Formylglutathione <=> Formate. S-Formylglutathione + H2O <=> Formate + Glutathione (R00527, EC 3.1.2.12). Catalysed by S-formylglutathione hydrolase: 113215654.
(GlcNAc)2 (Man)5 (Asn)1 <=> (GlcNAc)3 (Man)5 (Asn)1. UDP-N-acetyl-D-glucosamine + G00012 <=> UDP + G00013 (R05983, EC 2.4.1.101). Catalysed by alpha-1,3-mannosyl-glycoprotein beta-1,2-N-acetylglucosaminyltransferase: 113213041.
(GalNAc)2 (GlcA)1 (S)2 <=> DWA-2. G12336 + H2O <=> DWA-2 + N-Acetylgalactosamine 4-sulfate (R07825, EC 3.2.1.35). Catalysed by hyaluronoglucosaminidase: 113205517.
Molybdoenzyme molybdenum cofactor <=> Thio-molybdenum cofactor. Molybdoenzyme molybdenum cofactor + L-Cysteine + Reduced acceptor + H+ <=> Thio-molybdenum cofactor + L-Alanine + H2O + Acceptor (R11583, EC 2.8.1.9). Catalysed by molybdenum cofactor sulfurtransferase: mal (113212030).
3-Methoxy-4-hydroxyphenylacetaldehyde <=> Homovanillate. 3-Methoxy-4-hydroxyphenylacetaldehyde + NAD+ + H2O <=> Homovanillate + NADH + H+ (R04888, EC 1.2.1.5). Catalysed by aldehyde dehydrogenase (NAD(P)+): Aldh-III.
3-Methoxy-4-hydroxyphenylacetaldehyde <=> Homovanillate. 3-Methoxy-4-hydroxyphenylacetaldehyde + NADP+ + H2O <=> Homovanillate + NADPH + H+ (R04889, EC 1.2.1.5). Catalysed by aldehyde dehydrogenase (NAD(P)+): Aldh-III.
gamma-L-Glutamyl-L-cysteine <=> 5-Oxoproline + L-Cysteine (R02743, EC 4.3.2.9). Catalysed by gamma-glutamylcyclotransferase: 113206849.
5-Oxoproline <=> L-Glutamate. ATP + 5-Oxoproline + 2 H2O <=> ADP + Orthophosphate + L-Glutamate (R00251, EC 3.5.2.9). Catalysed by 5-oxoprolinase (ATP-hydrolysing): 113204155.
Propanoate <=> Propanoyl-CoA. ATP + Propanoate + CoA <=> AMP + Diphosphate + Propanoyl-CoA (R00925, EC 6.2.1.1, 6.2.1.17). Catalysed by acetyl-CoA synthetase: AcCoAS; propionyl-CoA synthetase: 113209004.
D-Tagatose 6-phosphate <=> D-Tagatose 1,6-bisphosphate. D-Tagatose 6-phosphate + ATP <=> D-Tagatose 1,6-bisphosphate + ADP (R03236, EC 2.7.1.11). Catalysed by 6-phosphofructokinase 1: Pfk.
D-Tagatose 6-phosphate <=> D-Tagatose 1,6-bisphosphate. CTP + D-Tagatose 6-phosphate <=> CDP + D-Tagatose 1,6-bisphosphate (R03237, EC 2.7.1.11). Catalysed by 6-phosphofructokinase 1: Pfk.
D-Tagatose 6-phosphate <=> D-Tagatose 1,6-bisphosphate. UTP + D-Tagatose 6-phosphate <=> UDP + D-Tagatose 1,6-bisphosphate (R03238, EC 2.7.1.11). Catalysed by 6-phosphofructokinase 1: Pfk.
D-Tagatose 6-phosphate <=> D-Tagatose 1,6-bisphosphate. ITP + D-Tagatose 6-phosphate <=> IDP + D-Tagatose 1,6-bisphosphate (R03239, EC 2.7.1.11). Catalysed by 6-phosphofructokinase 1: Pfk.
D-myo-Inositol 1,4,5-trisphosphate <=> 1D-myo-Inositol 1,4-bisphosphate. D-myo-Inositol 1,4,5-trisphosphate + H2O <=> 1D-myo-Inositol 1,4-bisphosphate + Orthophosphate (R03394, EC 3.1.3.56). Catalysed by inositol polyphosphate 5-phosphatase INPP5J/K: 113203009.
1D-myo-Inositol 1,4-bisphosphate <=> myo-Inositol 4-phosphate. 1D-myo-Inositol 1,4-bisphosphate + H2O <=> myo-Inositol 4-phosphate + Orthophosphate (R03393, EC 3.1.3.57). Catalysed by inositol polyphosphate 1-phosphatase: Ipp.
1D-myo-Inositol 1,3,4,5-tetrakisphosphate <=> 1D-myo-Inositol 1,3,4-trisphosphate. ATP + 1D-myo-Inositol 1,3,4-trisphosphate <=> ADP + 1D-myo-Inositol 1,3,4,5-tetrakisphosphate (R03428, EC 2.7.1.159). Catalysed by inositol-1,3,4-trisphosphate 5/6-kinase / inositol-tetrakisphosphate 1-kinase: 113218210.
D-myo-Inositol 1,4,5-trisphosphate <=> 1D-myo-Inositol 1,4,5,6-tetrakisphosphate. ATP + D-myo-Inositol 1,4,5-trisphosphate <=> ADP + 1D-myo-Inositol 1,4,5,6-tetrakisphosphate (R05800, EC 2.7.1.151). Catalysed by inositol-polyphosphate multikinase: 113211335.
